One subsystem of bin7.mdl (vicru93/Community-scale-metabolic-modelling-in-AD), a genome-scale metabolic model of an organism or community that the file does not name: 9 reactions and 6 genes.
The model file names no subsystems; reactions are grouped by the subsystem or pathway that their identifiers have in BiGG, VMH, KEGG or MetaCyc, so a group may be only a fragment of its pathway.

1. L-Alanine:NAD+ oxidoreductase (deaminating), EC 1.4.1.1
   H2O + NAD + L-Alanine <-> NADH + NH3 + Pyruvate + H+  (cytosol)
   Genes: bin7_SPAdes_re-assembly_contigs.fa_assembly.RAST.CDS.687_mRNA and bin7_SPAdes_re-assembly_contigs.fa_assembly.RAST.CDS.687
   Rhea 18408; KEGG R00396; MetaNetX MNXR95687

2. L-Aspartate:ammonia ligase (AMP-forming), EC 6.3.1.1, 6.3.5.4
   ATP + NH3 + L-Aspartate -> PPi + AMP + 2 H+ + L-Asparagine  (cytosol)
   Rhea 11375, 11373; KEGG R00483; MetaNetX MNXR96060

3. L-Citrulline:L-aspartate ligase (AMP-forming), EC 6.3.4.5
   Citrulline + ATP + L-Aspartate -> PPi + AMP + 2 H+ + L-Argininosuccinate  (cytosol)
   Rhea 10935, 10933; KEGG R01954; MetaNetX MNXR141914, MNXR95949

4. 2-(Nomega-L-arginino)succinate arginine-lyase (fumarate-forming), EC 4.3.2.1
   L-Argininosuccinate -> Fumarate + L-Arginine  (cytosol)
   Rhea 24023; KEGG R01086; MetaNetX MNXR95948

5. L-glutamine:D-fructose-6-phosphate isomerase (deaminating), EC 2.6.1.16
   L-Glutamine + D-fructose-6-phosphate <-> L-Glutamate + D-Glucosamine phosphate  (cytosol)
   Genes: bin7_SPAdes_re-assembly_contigs.fa_assembly.RAST.CDS.234_mRNA and bin7_SPAdes_re-assembly_contigs.fa_assembly.RAST.CDS.234
   Rhea 13238, 13240; KEGG R00768; MetaNetX MNXR138476

6. L-Glutamate:NADP+ oxidoreductase (deaminating), EC 1.4.1.3, 1.4.1.4
   H2O + NADP + L-Glutamate <-> NADPH + NH3 + 2-Oxoglutarate + H+  (cytosol)
   Genes: bin7_SPAdes_re-assembly_contigs.fa_assembly.RAST.CDS.190_mRNA and bin7_SPAdes_re-assembly_contigs.fa_assembly.RAST.CDS.190
   Rhea 11615; KEGG R00248; MetaNetX MNXR100086

7. L-Glutamate:NADP+ oxidoreductase (transaminating), EC 1.4.1.13
   NADP + 2 L-Glutamate <-> NADPH + 2-Oxoglutarate + L-Glutamine + H+  (cytosol)
   Genes: bin7_SPAdes_re-assembly_contigs.fa_assembly.RAST.CDS.190_mRNA and bin7_SPAdes_re-assembly_contigs.fa_assembly.RAST.CDS.190
   Rhea 15504, 15503; KEGG R00114; MetaNetX MNXR100291

8. L-glutamate:NAD+ oxidoreductase (transaminating), EC 1.4.1.14
   NADH + 2-Oxoglutarate + L-Glutamine + H+ -> NAD + 2 L-Glutamate  (cytosol)
   Rhea 13755, 13756; KEGG R00093; MetaNetX MNXR100289

9. (S)-1-pyrroline-5-carboxylate:NAD+ oxidoreductase, EC 1.5.1.12
   NADH + L-Glutamate + H+ -> 2 H2O + NAD + 1-Pyrroline-5-carboxylate  (cytosol)
   Rhea 16418, 16420; KEGG R00707; MetaNetX MNXR138985, MNXR102301

Genes: bin7_SPAdes_re-assembly_contigs.fa_assembly.RAST.CDS.234_mRNA, bin7_SPAdes_re-assembly_contigs.fa_assembly.RAST.CDS.234, bin7_SPAdes_re-assembly_contigs.fa_assembly.RAST.CDS.190_mRNA, bin7_SPAdes_re-assembly_contigs.fa_assembly.RAST.CDS.190, bin7_SPAdes_re-assembly_contigs.fa_assembly.RAST.CDS.687_mRNA, bin7_SPAdes_re-assembly_contigs.fa_assembly.RAST.CDS.687

Subsystem: Alanine, aspartate and glutamate metabolism